31753 (SBRG/Pseudomonas_putida_GEMs): Alternate Carbon and Nitrogen source, Ectoine Metabolism
Organism: an organism or community that the file does not name
3 reactions and 5 genes.
The model file names no subsystems; reactions are grouped by the subsystem or pathway that their identifiers have in BiGG, VMH, KEGG or MetaCyc, so a group may be only a fragment of its pathway.

1. ectoine hydrolase (ECTOH)
   L Ectoine + H2O → N alpha AcetylL 2 4 diaminobutyrate  (cytosol)
   Genes: PP_4432

2. N acetyl diamonbutyric acid acylase (AAC24DABA)
   N alpha AcetylL 2 4 diaminobutyrate + H2O → L-2,4-Diaminobutanoate + Acetate + H+  (cytosol)
   Genes: PP_4423

3. DABA aminotransferase (DABAAT2), EC 2.6.1.76
   L-2,4-Diaminobutanoate + 2-Oxoglutarate + H+ ⇌ L-Aspartate 4-semialdehyde + L-Glutamate  (cytosol)
   Genes: PP_2800 or pvdH [PP_4223] or PP_4421